# Fatty acid metabolism - Candidatus Haliotispira prima
KEGG pathway hpri01212
Organism: Candidatus Haliotispira prima (Prokaryotes > Bacteria > Spirochaetota > Haliotispira)
Projected from a reference pathway through KEGG orthologs, so not all of it need apply to this organism.
Only part of this genome's gene assignments is listed here.
Class: Pathway map

Reactions:
  (3R)-3-Hydroxybutanoyl-[acyl-carrier protein] => But-2-enoyl-[acyl-carrier protein]. (3R)-3-Hydroxybutanoyl-[acyl-carrier protein] <=> But-2-enoyl-[acyl-carrier protein] + H2O (R04428, EC 4.2.1.59). Catalysed by 3-hydroxyacyl-[acyl-carrier-protein] dehydratase: fabZ (P0082_01435).
  (3R)-3-Hydroxyhexanoyl-[acyl-carrier protein] => trans-Hex-2-enoyl-[acp]. (3R)-3-Hydroxyhexanoyl-[acyl-carrier protein] <=> trans-Hex-2-enoyl-[acp] + H2O (R04954, EC 4.2.1.59). Catalysed by 3-hydroxyacyl-[acyl-carrier-protein] dehydratase: fabZ.
  (3R)-3-Hydroxyoctanoyl-[acyl-carrier protein] => trans-Oct-2-enoyl-[acp]. (3R)-3-Hydroxyoctanoyl-[acyl-carrier protein] <=> trans-Oct-2-enoyl-[acp] + H2O (R04537, EC 4.2.1.59). Catalysed by 3-hydroxyacyl-[acyl-carrier-protein] dehydratase: fabZ.
  (3R)-3-Hydroxydecanoyl-[acyl-carrier protein] => trans-Dec-2-enoyl-[acp]. (3R)-3-Hydroxydecanoyl-[acyl-carrier protein] <=> trans-Dec-2-enoyl-[acp] + H2O (R04535, EC 4.2.1.59). Catalysed by 3-hydroxyacyl-[acyl-carrier-protein] dehydratase: fabZ.
  (3R)-3-Hydroxydodecanoyl-[acyl-carrier protein] => trans-Dodec-2-enoyl-[acp]. (3R)-3-Hydroxydodecanoyl-[acyl-carrier protein] <=> trans-Dodec-2-enoyl-[acp] + H2O (R04965, EC 4.2.1.59). Catalysed by 3-hydroxyacyl-[acyl-carrier-protein] dehydratase: fabZ.
  (3R)-3-Hydroxytetradecanoyl-[acyl-carrier protein] => trans-Tetradec-2-enoyl-[acp]. (3R)-3-Hydroxytetradecanoyl-[acyl-carrier protein] <=> trans-Tetradec-2-enoyl-[acp] + H2O (R04568, EC 4.2.1.59). Catalysed by 3-hydroxyacyl-[acyl-carrier-protein] dehydratase: fabZ.
  (3R)-3-Hydroxypalmitoyl-[acyl-carrier protein] => trans-Hexadec-2-enoyl-[acp]. (3R)-3-Hydroxypalmitoyl-[acyl-carrier protein] <=> trans-Hexadec-2-enoyl-[acp] + H2O (R04544, EC 4.2.1.59). Catalysed by 3-hydroxyacyl-[acyl-carrier-protein] dehydratase: fabZ.
  Acetyl-CoA => Malonyl-CoA. ATP + Acetyl-CoA + HCO3- <=> ADP + Orthophosphate + Malonyl-CoA (R00742, EC 6.4.1.2). Catalysed by acetyl-CoA carboxylase carboxyl transferase subunit alpha: P0082_02015; acetyl-CoA carboxylase carboxyl transferase subunit beta: accD (P0082_00245); acetyl-CoA carboxylase biotin carboxyl carrier protein: accB (P0082_00235).
  (3R)-3-Hydroxyoctadecanoyl-[acyl-carrier protein] => (2E)-Octadecenoyl-[acp]. (3R)-3-Hydroxyoctadecanoyl-[acyl-carrier protein] <=> (2E)-Octadecenoyl-[acp] + H2O (R07764, EC 2.3.1.-, 4.2.1.-). Catalysed by 3-hydroxyacyl-[acyl-carrier-protein] dehydratase: fabZ.

Modules complete in this genome:
  Fatty acid biosynthesis, elongation (M00083)
